model (SysBioChalmers/EnzymeConstrained_humanModels): Linoleate metabolism
Organism: Homo sapiens
21 reactions and 51 genes.

1. Linoleate 13S-Lipoxygenase (HMR_2440), EC 1.13.11.12, 1.13.11.33
   linoleate + O2 => 13(S)-HPODE  (cytosol)
   Genes: ALOX15 or ALOX15B

2. HMR_2441, EC 1.11.1.9
   13(S)-HPODE + H+ + NADPH => 13(S)-HODE + H2O + NADP+  (cytosol)
   Genes: GPX7 or PRDX6 or GPX8 or GPX4 or GPX2 or GPX6 or GPX3 or GPX5 or GPX1

3. HMR_2442
   13(S)-HPODE + H2O <=> 4-hydroperoxy-2-nonenal + nonanoic acid  (cytosol)
   Evidence: PMID 11408659, 11686005

4. HMR_2453
   4-hydroperoxy-2-nonenal <=> 4-oxo-2-nonenal + H2O  (cytosol)
   Evidence: PMID 11408659, 11686005

5. HMR_2451
   1-hydroperoxy-8-carboxyoctyl-3,4-epoxynon-(2E)-enyl-ether <=> 4-oxo-2-nonenal + azelaic acid + 2 H+  (cytosol)
   Evidence: PMID 11686005, 11408659

6. HMR_2452
   1-hydroperoxy-8-carboxyoctyl-3,4-epoxynon-(2E)-enyl-ether <=> 3,4-epoxynonanal + azelaic acid  (cytosol)
   Evidence: PMID 11686005, 11408659

7. HMR_2454
   3,4-epoxynonanal <=> 4-hydroxy-2-nonenal  (cytosol)
   Evidence: PMID 11686005, 11408659

8. HMR_2455, EC 1.14.14.1
   H+ + linoleate + NADPH + O2 => 9(10)-EpOME + H2O + NADP+  (cytosol)
   Genes: CYP3A43 or CYP2D6 or CYP3A5 or CYP2C18 or CYP2E1 or CYP2J2 or CYP19A1 or CYP1B1 or CYP2C9 or CYP2C8 or CYP1A1 or CYP1A2 or CYP4B1 or CYP2U1 or CYP3A4 or CYP3A7 or CYP2S1 or CYP4F11 or CYP4Z1 or CYP4F12 or CYP4X1 or CYP4F8 or CYP2B6 or CYP2F1 or CYP2A13 or CYP2A7 or CYP2A6

9. HMR_2459, EC 3.3.2.9, 3.3.2.10
   9(10)-EpOME + H2O <=> 9,10-hydroxyoctadec-12(Z)-enoate  (cytosol)
   Genes: EPHX2 or EPHX1
   Evidence: PMID 10933884

10. HMR_2463, EC 2.4.1.17
   10-hydroxy-octadec-(12Z)-enoate-9-beta-D-glucuronide + H+ + UDP <=> 9,10-hydroxyoctadec-12(Z)-enoate + UDP-glucuronate  (cytosol)
   Genes: UGT2A3 or UGT2B28 or UGT3A1 or UGT2B4 or UGT3A2 or UGT2B7 or UGT2A1 or UGT2B15 or UGT2B17 or UGT2B11 or UGT1A5
   Evidence: PMID 10933884

11. HMR_2467, EC 2.4.1.17
   12,13-hydroxyoctadec-9(z)-enoate + UDP-glucuronate <=> 12-hydroxy-13-O-D-glucuronoside-octadec-(9Z)-enoate + H+ + UDP  (cytosol)
   Genes: UGT2A3 or UGT2B28 or UGT3A1 or UGT2B4 or UGT3A2 or UGT2B7 or UGT2A1 or UGT2B15 or UGT2B17 or UGT2B11 or UGT1A5
   Evidence: PMID 10933884

12. HMR_2469, EC 2.4.1.17
   12,13-hydroxyoctadec-9(z)-enoate + UDP-glucuronate <=> 12-O-D-glucuronoside-13-hydroxyoctadec-(9Z)-enoate + H+ + UDP  (cytosol)
   Genes: UGT2A3 or UGT2B28 or UGT3A1 or UGT2B4 or UGT3A2 or UGT2B7 or UGT2A1 or UGT2B15 or UGT2B17 or UGT2B11 or UGT1A5
   Evidence: PMID 10933884

13. HMR_2456, EC 1.14.14.1
   H+ + linoleate + NADPH + O2 => 9(10)-EpOME + H2O + NADP+  (endoplasmic reticulum)
   Genes: CYP3A43 or CYP2D6 or CYP3A5 or CYP2C18 or CYP2E1 or CYP2J2 or CYP19A1 or CYP1B1 or CYP2C9 or CYP2C8 or CYP1A1 or CYP1A2 or CYP4B1 or CYP2U1 or CYP3A4 or CYP3A7 or CYP2S1 or CYP4F11 or CYP4Z1 or CYP4F12 or CYP4X1 or CYP4F8 or CYP2B6 or CYP2F1 or CYP2A13 or CYP2A7 or CYP2A6

14. HMR_2460, EC 3.3.2.9, 3.3.2.10
   9(10)-EpOME + H2O <=> 9,10-hydroxyoctadec-12(Z)-enoate  (endoplasmic reticulum)
   Genes: EPHX2 or EPHX1
   Evidence: PMID 10933884

15. HMR_2464, EC 2.4.1.17
   9,10-hydroxyoctadec-12(Z)-enoate + UDP-glucuronate => 10-hydroxy-octadec-(12Z)-enoate-9-beta-D-glucuronide + H+ + UDP  (endoplasmic reticulum)
   Genes: UGT2A3 or UGT2B28 or UGT3A1 or UGT2B4 or UGT3A2 or UGT2B7 or UGT2A1 or UGT2B15 or UGT2B17 or UGT2B11 or UGT1A5
   Evidence: PMID 10933884

16. Unspecific Monooxygenase (HMR_2457), EC 1.14.14.1
   H+ + linoleate + NADPH + O2 => 12(13)-EpOME + H2O + NADP+  (cytosol)
   Genes: CYP3A43 or CYP2D6 or CYP3A5 or CYP2C18 or CYP2E1 or CYP2J2 or CYP19A1 or CYP1B1 or CYP2C9 or CYP2C8 or CYP1A1 or CYP1A2 or CYP4B1 or CYP2U1 or CYP3A4 or CYP3A7 or CYP2S1 or CYP4F11 or CYP4Z1 or CYP4F12 or CYP4X1 or CYP4F8 or CYP2B6 or CYP2F1 or CYP2A13 or CYP2A7 or CYP2A6

17. HMR_2465, EC 3.3.2.9, 3.3.2.10
   12(13)-EpOME + H2O <=> 12,13-hydroxyoctadec-9(z)-enoate  (cytosol)
   Genes: EPHX2 or EPHX1
   Evidence: PMID 10933884

18. HMR_2458, EC 1.14.14.1
   H+ + linoleate + NADPH + O2 => 12(13)-EpOME + H2O + NADP+  (endoplasmic reticulum)
   Genes: CYP3A43 or CYP2D6 or CYP3A5 or CYP2C18 or CYP2E1 or CYP2J2 or CYP19A1 or CYP1B1 or CYP2C9 or CYP2C8 or CYP1A1 or CYP1A2 or CYP4B1 or CYP2U1 or CYP3A4 or CYP3A7 or CYP2S1 or CYP4F11 or CYP4Z1 or CYP4F12 or CYP4X1 or CYP4F8 or CYP2B6 or CYP2F1 or CYP2A13 or CYP2A7 or CYP2A6

19. HMR_2466, EC 3.3.2.9, 3.3.2.10
   12(13)-EpOME + H2O <=> 12,13-hydroxyoctadec-9(z)-enoate  (endoplasmic reticulum)
   Genes: EPHX2 or EPHX1
   Evidence: PMID 10933884

20. HMR_2468, EC 2.4.1.17
   12,13-hydroxyoctadec-9(z)-enoate + UDP-glucuronate => 12-hydroxy-13-O-D-glucuronoside-octadec-(9Z)-enoate + H+ + UDP  (endoplasmic reticulum)
   Genes: UGT2A3 or UGT2B28 or UGT3A1 or UGT2B4 or UGT3A2 or UGT2B7 or UGT2A1 or UGT2B15 or UGT2B17 or UGT2B11 or UGT1A5
   Evidence: PMID 10933884

21. HMR_2470, EC 2.4.1.17
   12,13-hydroxyoctadec-9(z)-enoate + UDP-glucuronate => 12-O-D-glucuronoside-13-hydroxyoctadec-(9Z)-enoate + H+ + UDP  (endoplasmic reticulum)
   Genes: UGT2A3 or UGT2B28 or UGT3A1 or UGT2B4 or UGT3A2 or UGT2B7 or UGT2A1 or UGT2B15 or UGT2B17 or UGT2B11 or UGT1A5
   Evidence: PMID 10933884

Genes: ALOX15, ALOX15B, GPX7, PRDX6, GPX8, GPX4, GPX2, GPX6, GPX3, GPX5, GPX1, CYP3A43, CYP2D6, CYP3A5, CYP2C18, CYP2E1, CYP2J2, CYP19A1, CYP1B1, CYP2C9, CYP2C8, CYP1A1, CYP1A2, CYP4B1, CYP2U1, CYP3A4, CYP3A7, CYP2S1, CYP4F11, CYP4Z1, CYP4F12, CYP4X1, CYP4F8, CYP2B6, CYP2F1, CYP2A13, CYP2A7, CYP2A6, EPHX2, EPHX1, UGT2A3, UGT2B28, UGT3A1, UGT2B4, UGT3A2, UGT2B7, UGT2A1, UGT2B15, UGT2B17, UGT2B11, UGT1A5